One subsystem of 46506.2062 (emmamglass/PATHGENN), a genome-scale metabolic model of Bacteroides stercoris: 18 reactions and 31 genes.
The model file names no subsystems; reactions are grouped by the subsystem or pathway that their identifiers have in BiGG, VMH, KEGG or MetaCyc, so a group may be only a fragment of its pathway.
The model names genes by KEGG entries, such as pdc:CDIF630_00615. These are probably homologs, not this organism's own genes.

1. 2-Oxosuccinamate amidohydrolase, EC 3.5.1.-, 3.5.1.3
   2-Oxosuccinamate + H2O ⇌ NH3 + Oxaloacetate  (cytosol)
   Genes: pdc:CDIF630_00615 or bun:Bun01g_21430

2. 2-oxoglutarate-glutamate aminotransferase, EC 2.6.1.1
   2-Oxoglutarate + L-Aspartate ⇌ L-Glutamate + Oxaloacetate  (cytosol)
   Genes: bhl:Bache_2087 or tta:Theth_1270 or bfr:BF0595

3. Glutamate-Ammonia Ligase, EC 6.3.1.2
   L-Glutamate + ATP + NH3 → L-Glutamine + ADP + Phosphate + H+  (cytosol)
   Genes: bis:DXK01_013135 or bun:Bun01g_36490 or bcel:BcellWH2_04349

4. GLUN, EC 3.5.1.2, 3.5.1.38, 6.3.5.4
   H2O + L-Glutamine → NH3 + L-Glutamate  (cytosol)
   Genes: bhl:Bache_0155 or haxi:HAALTHF_04080n or bun:Bun01g_30480 or bun:Bun01g_28840 or bsa:Bacsa_3558

5. GLUDC, EC 4.1.1.15
   L-Glutamate + H+ → GABA + CO2  (cytosol)
   Genes: bun:Bun01g_30470

6. Glutamate Dehydrogenase 2, EC 1.4.1.3, 1.4.1.4
   H2O + NADP + L-Glutamate ⇌ NADPH + NH3 + 2-Oxoglutarate + H+  (cytosol)
   Genes: bhf:C3V43_05480 or bun:Bun01g_37100 or mbj:KQ51_01037 or bun:Bun01g_17370

7. 2-Oxoglutaramate amidohydrolase, EC 3.5.1.-, 3.5.1.111, 3.5.1.3
   2-Oxoglutaramate + H2O ⇌ NH3 + 2-Oxoglutarate  (cytosol)
   Genes: pdc:CDIF630_00615 or bun:Bun01g_21430

8. GOGAT, EC 1.4.1.13
   NADP + 2 L-Glutamate ⇌ NADPH + 2-Oxoglutarate + L-Glutamine + H+  (cytosol)
   Genes: bun:Bun01g_17370

9. AS, EC 6.3.5.4
   H2O + ATP + L-Aspartate + L-Glutamine → PPi + AMP + L-Glutamate + 2 H+ + L-Asparagine  (cytosol)
   Genes: ccro:CMC5_017220

10. Glucosamine--Fructose-6-Phosphate Aminotransferase (Isomerizing), EC 2.6.1.16
   L-Glutamine + D-fructose-6-phosphate ⇌ L-Glutamate + D-Glucosamine phosphate  (cytosol)
   Genes: hbv:ABIV_0873

11. ASNN, EC 3.5.1.1, 3.5.1.38
   H2O + L-Asparagine → NH3 + L-Aspartate  (cytosol)
   Genes: bhf:C3V43_07450 or bcel:BcellWH2_05243 or boa:Bovatus_02827

12. L-ASPARTATE-OXIDASE-RXN, EC 1.4.3.16, 1.4.3.2
   H2O + O2 + L-Aspartate → NH3 + Oxaloacetate + H2O2  (cytosol)
   Genes: bhl:Bache_0723

13. L-Aspartate:ammonia ligase (AMP-forming), EC 6.3.1.1, 6.3.5.4
   ATP + NH3 + L-Aspartate → L-Asparagine + PPi + AMP + 2 H+  (cytosol)
   Genes: bis:DXK01_000075

14. ARGSS, EC 6.3.4.5
   Citrulline + ATP + L-Aspartate → L-Argininosuccinate + PPi + AMP + 2 H+  (cytosol)
   Genes: bbg:BGIGA_320 or bun:Bun01g_03000

15. 2-(Nomega-L-arginino)succinate arginine-lyase (fumarate-forming), EC 4.3.2.1
   L-Argininosuccinate ⇌ L-Arginine + Fumarate  (cytosol)
   Genes: bun:Bun01g_03080

16. L-Aspartate ammonia-lyase, EC 3.5.1.38, 4.3.1.1
   L-Aspartate ⇌ NH3 + Fumarate  (cytosol)
   Genes: btho:Btheta7330_00323

17. L-Aspartate 4-Carboxy-Lyase (L-Alanine-Forming), EC 4.1.1.12
   L-Aspartate + H+ → CO2 + L-Alanine  (cytosol)
   Genes: bun:Bun01g_20960

18. L-Alanine:NAD+ oxidoreductase (deaminating), EC 1.4.1.1
   H2O + NAD + L-Alanine ⇌ NADH + NH3 + Pyruvate + H+  (cytosol)
   Genes: bun:Bun01g_30450

Genes: bhl:Bache_0723, bis:DXK01_013135, bun:Bun01g_36490, bcel:BcellWH2_04349, bis:DXK01_000075, bhf:C3V43_07450, bcel:BcellWH2_05243, boa:Bovatus_02827, bun:Bun01g_30470, bhl:Bache_0155, haxi:HAALTHF_04080n, bun:Bun01g_30480, bun:Bun01g_28840, bsa:Bacsa_3558, pdc:CDIF630_00615, bun:Bun01g_21430, bhf:C3V43_05480, bun:Bun01g_37100, mbj:KQ51_01037, bun:Bun01g_17370, ccro:CMC5_017220, bun:Bun01g_30450, bbg:BGIGA_320, bun:Bun01g_03000, bun:Bun01g_03080, hbv:ABIV_0873, btho:Btheta7330_00323, bhl:Bache_2087, tta:Theth_1270, bfr:BF0595, bun:Bun01g_20960

Subsystem: Alanine, aspartate and glutamate metabolism